One subsystem of . (ModelSEED/MicrobiomeNotebooks), a genome-scale metabolic model of Bacteroides stercoris ATCC 43183: 15 reactions and 15 genes.
The model file names no subsystems; reactions are grouped by the subsystem or pathway that their identifiers have in BiGG, VMH, KEGG or MetaCyc, so a group may be only a fragment of its pathway.

1. NAD+ phosphohydrolase, EC 3.6.1.22, 3.6.1.9
   H2O + NAD → AMP + 2 H+ + Nicotinamide ribonucleotide  (cytosol)
   Genes: PGJOII_10235 or PGJOII_10735

2. Nicotinamide ribonucleotide phosphohydrolase, EC 3.1.3.5
   H2O + Nicotinamide ribonucleotide → Phosphate + N-Ribosylnicotinamide  (cytosol)
   Genes: PGJOII_05465 or PGJOII_05470 or PGJOII_09105 or PGJOII_00590

3. N-Ribosylnicotinamide:orthophosphate ribosyltransferase, EC 2.4.2.1
   Phosphate + N-Ribosylnicotinamide ⇌ H+ + Nicotinamide + Ribose 1-phosphate  (cytosol)
   Genes: PGJOII_14835 or PGJOII_16045

4. Nicotinate D-ribonucleoside:orthophosphate ribosyltransferase, EC 2.4.2.1
   Phosphate + Nicotinate D-ribonucleoside ⇌ H+ + Niacin + Ribose 1-phosphate  (cytosol)
   Genes: PGJOII_14835 or PGJOII_16045

5. Nicotinate D-ribonucleotide:diphosphate phosphoribosyltransferase, EC 2.4.2.11
   PRPP + Niacin → PPi + Nicotinate ribonucleotide  (cytosol)

6. Nicotinate D-ribonucleotide phosphohydrolase, EC 3.1.3.5
   H2O + Nicotinate ribonucleotide → Phosphate + Nicotinate D-ribonucleoside  (cytosol)
   Genes: PGJOII_05465 or PGJOII_05470 or PGJOII_09105 or PGJOII_00590

7. Nicotinamide-D-ribonucleotide amidohydrolase, EC 3.5.1.42
   H2O + Nicotinamide ribonucleotide ⇌ NH3 + Nicotinate ribonucleotide  (cytosol)
   Genes: PGJOII_11490

8. ATP:nicotinamide-nucleotide adenylyltransferase, EC 2.7.7.1, 2.7.7.18
   ATP + Nicotinate ribonucleotide ⇌ PPi + Deamido-NAD  (cytosol)
   Genes: PGJOII_16720

9. Deamido-NAD+:L-glutamine amido-ligase (AMP-forming), EC 6.3.5.1
   H2O + ATP + L-Glutamine + Deamido-NAD → NAD + PPi + AMP + L-Glutamate + 2 H+  (cytosol)
   Genes: PGJOII_08355

10. deamido-NAD+:ammonia ligase (AMP-forming), EC 6.3.1.5, 6.3.5.1
   ATP + NH3 + Deamido-NAD → NAD + PPi + AMP + 2 H+  (cytosol)
   Genes: PGJOII_08355

11. ATP:nicotinamide-nucleotide adenylyltransferase, EC 2.7.7.1, 2.7.7.18
   ATP + Nicotinamide ribonucleotide → NAD + PPi  (cytosol)
   Genes: PGJOII_16720

12. ATP:NAD+ 2'-phosphotransferase, EC 2.7.1.23
   ATP + NAD ⇌ NADP + ADP + H+  (cytosol)
   Genes: PGJOII_06370

13. L-aspartate:oxygen oxidoreductase, EC 1.4.3.16
   O2 + L-Aspartate → H2O2 + H+ + Iminoaspartate  (cytosol)
   Genes: PGJOII_03450

14. glycerone phosphate:iminosuccinate alkyltransferase (cyclizing), EC 2.5.1.72
   Glycerone-phosphate + Iminoaspartate → 2 H2O + Phosphate + Quinolinate  (cytosol)
   Genes: PGJOII_03555

15. Nicotinate-nucleotide:pyrophosphate phosphoribosyltransferase (carboxylating), EC 2.4.2.19
   H+ + PRPP + Quinolinate → CO2 + PPi + Nicotinate ribonucleotide  (cytosol)
   Genes: PGJOII_10150

Subsystem: Nicotinate and nicotinamide metabolism